One subsystem of new_model_add_3 (marichards/methanococcus), a genome-scale metabolic model of an organism or community that the file does not name: 11 reactions and 9 genes.
The model file names no subsystems; reactions are grouped by the subsystem or pathway that their identifiers have in BiGG, VMH, KEGG or MetaCyc, so a group may be only a fragment of its pathway.

1. ATP:pantothenate 4'-phosphotransferase, EC 2.7.1.33
   ATP + PAN <=> ADP + 4-phosphopantothenate  (cytosol)
   Genes: fig|267377.1.peg.398

2. phosphopantothenate-cysteine ligase, EC 6.3.2.5
   CTP + L-Cysteine + 4-phosphopantothenate => CMP + PPi + R-4'-Phosphopantothenoyl-L-cysteine  (cytosol)
   Genes: fig|267377.1.peg.204 or fig|267377.1.peg.1606

3. N-[(R)-4'-Phosphopantothenoyl]-L-cysteine carboxy-lyase, EC 4.1.1.36
   H + R-4'-Phosphopantothenoyl-L-cysteine => CO2 + Phosphopantetheine  (cytosol)
   Genes: (fig|267377.1.peg.204 or fig|267377.1.peg.1606) and (fig|267377.1.peg.204 or fig|267377.1.peg.1606)

4. ATP:pantetheine-4'-phosphate adenylyltransferase, EC 2.7.7.3
   ATP + Phosphopantetheine <=> PPi + Dephospho-CoA  (cytosol)
   Genes: fig|267377.1.peg.1093

5. ATP:dephospho-CoA 3'-phosphotransferase, EC 2.7.1.24
   ATP + Dephospho-CoA => CoA + ADP  (cytosol)
   Genes: fig|267377.1.peg.1071 or fig|267377.1.peg.1282

6. (R)-4'-Phosphopantothenate:L-cysteine ligase, EC 6.3.2.5, 6.3.2.51
   ATP + L-Cysteine + 4-phosphopantothenate => PPi + R-4'-Phosphopantothenoyl-L-cysteine + AMP  (cytosol)
   Genes: fig|267377.1.peg.204 or fig|267377.1.peg.1606

7. 2,3-Dihydroxy-3-methylbutanoate:NADP+ oxidoreductase (isomerizing), EC 1.1.1.86
   H + NADPH + ALCTT <=> NADP + 2_3-Dihydroxy-isovalerate  (cytosol)
   Genes: fig|267377.1.peg.654

8. 2,3-Dihydroxy-3-methylbutanoate hydro-lyase, EC 4.2.1.9
   2_3-Dihydroxy-isovalerate => H2O + 3-Methyl-2-oxobutanoate  (cytosol)
   Genes: fig|267377.1.peg.318

9. 5,10-Methylenetetrahydrofolate:3-methyl-2-oxobutanoate, EC 2.1.2.11
   H2O + 3-Methyl-2-oxobutanoate + 5-10-Methylenetetrahydrofolate => 2-Dehydropantoate + Tetrahydrofolate  (cytosol)
   Genes: unknown gene

10. (R)-Pantoate:NADP+ 2-oxidoreductase, EC 1.1.1.169
   NADP + Pantoate <=> H + NADPH + 2-Dehydropantoate  (cytosol)
   Genes: fig|267377.1.peg.672 or fig|267377.1.peg.654

11. CoA:apo-[acyl-carrier-protein] pantetheinephosphotransferase, EC 2.7.8.-, 2.7.8.7
   CoA + apo-ACP => ACP + Adenosine_3-5-bisphosphate  (cytosol)
   Genes: unknown gene

Subsystem: Pantothenate and CoA biosynthesis